One subsystem of 386414.5 (emmamglass/ProbioticsAndWomensHealth), a genome-scale metabolic model of Hoylesella timonensis: 18 reactions and 16 genes.
The model file names no subsystems; reactions are grouped by the subsystem or pathway that their identifiers have in BiGG, VMH, KEGG or MetaCyc, so a group may be only a fragment of its pathway.
The model names genes by KEGG entries, such as mdv:C5Q96_00430. These are probably homologs, not this organism's own genes.

1. Tyrosine Transaminase, EC 2.6.1.1, 2.6.1.5, 2.6.1.57
   L-Tyrosine + 2-Oxoglutarate <=> p-hydroxyphenylpyruvate + L-Glutamate  (cytosol)
   Genes: mdv:C5Q96_00430 or poc:NCTC13071_02327 or pdt:Prede_0674

2. R05614, EC 2.1.1.64
   2-Octaprenyl-3-methyl-5-hydroxy-6-methoxy-1,4-benzoquinone + S-Adenosyl-L-methionine <=> Ubiquinone-8 + S-Adenosyl-homocysteine + 3 H+  (cytosol)
   Genes: cvo:CVOL_0041 or bsa:Bacsa_2126

3. S-Adenosyl-L-Methionine:3-(All-Trans-Octaprenyl)Benzene-1,2-Diol 2-O-Methyltransferase, EC 2.1.1.222
   2-Octaprenyl-6-hydroxyphenol + S-Adenosyl-L-methionine <=> 2-Octaprenyl-6-methoxyphenol + S-Adenosyl-homocysteine + H+  (cytosol)
   Genes: cvo:CVOL_0041 or bsa:Bacsa_2126

4. S-Adenosyl-L-Methionine:3-Polyprenylcatechol 1-O-Methyltransferase;, EC 2.1.1.-, 2.1.1.222
   3-Polyprenylcatechol + S-Adenosyl-L-methionine <=> 2-Polyprenyl-6-methoxyphenol + S-Adenosyl-homocysteine + H+  (cytosol)
   Genes: cvo:CVOL_0041 or bsa:Bacsa_2126

5. R08781, EC 2.1.1.114, 2.1.1.64
   2-Polyprenyl-3-methyl-5-hydroxy-6-methoxy-1,4-benzoquinone + S-Adenosyl-L-methionine <=> S-Adenosyl-homocysteine + Q  (cytosol)
   Genes: cvo:CVOL_0041 or bsa:Bacsa_2126

6. R08774, EC 2.1.1.201
   2-Polyprenyl-6-methoxy-1,4-benzoquinone + S-Adenosyl-L-methionine <=> 2-Polyprenyl-3-methyl-6-methoxy-1,4-benzoquinone + S-Adenosyl-homocysteine + H+  (cytosol)
   Genes: poc:NCTC13071_01451 or gfl:GRFL_2201 or pdt:Prede_2547

7. S-Adenosyl-L-Methione:Demethylmenaquinone Methyltransferase, EC 2.1.1.163
   S-Adenosyl-L-methionine + 2dmmq7 <=> mql7 + S-Adenosyl-homocysteine + H+  (cytosol)
   Genes: poc:NCTC13071_01451 or gfl:GRFL_2201 or pdt:Prede_2547

8. S-adenosyl-L-methione:demethylmenaquinol methyltransferase, EC 2.1.1.163
   Demethylmenaquinol + S-Adenosyl-L-methionine <=> Menaquinol + S-Adenosyl-homocysteine + H+  (cytosol)
   Genes: poc:NCTC13071_01451 or gfl:GRFL_2201 or pdt:Prede_2547

9. 4-Hydroxybenzoyl-CoA hydrolase, EC 3.1.2.23
   4-Hydroxybenzoyl-CoA + H2O => 4-Hydroxybenzoate + CoA + H+  (cytosol)
   Genes: mlq:ASQ50_20260

10. rxn03397_c, EC 2.1.1.201
   2-Octaprenyl-6-methoxy-1,4-benzoquinone + S-Adenosyl-L-methionine => 2-Octaprenyl-3-methyl-6-methoxy-1,4-benzoquinone + S-Adenosyl-homocysteine + H+  (cytosol)
   Genes: poc:NCTC13071_01451 or gfl:GRFL_2201 or pdt:Prede_2547

11. (1R,6R)-6-hydroxy-2-succinylcyclohexa-2,4-diene-1-carboxylate hydrolyase (2-succinylbenzoate-forming), EC 4.2.1.113
   SHCHC => H2O + Succinylbenzoate  (cytosol)
   Genes: pfus:ADJ77_01170

12. O-Succinylbenzoate:CoA ligase (AMP-forming), EC 6.2.1.26
   Succinylbenzoate + ATP + CoA => Succinylbenzoyl-CoA + PPi + AMP + H+  (cytosol)
   Genes: peo:AS203_07040

13. Naphthoate Synthase, EC 4.1.3.36
   Succinylbenzoyl-CoA + H+ <=> 1,4-Dihydroxy-2-naphthoyl-CoA + H2O  (cytosol)
   Genes: poc:NCTC13071_01463

14. 1,4-dihydroxy-2-naphthoyl-CoA hydrolase, EC 3.1.2.28
   H2O + 1,4-Dihydroxy-2-naphthoyl-CoA => 1-4-Dihydroxy-2-naphthoate + CoA + H+  (cytosol)
   Genes: poc:NCTC13071_01466

15. rxn04673, EC 2.5.1.-
   Phytyl diphosphate + 1-4-Dihydroxy-2-naphthoate => Demethylphylloquinone + CO2 + PPi + 2 H+  (cytosol)
   Genes: peo:AS203_09335

16. rxn04674, EC 2.1.1.163
   S-Adenosyl-L-methionine + Demethylphylloquinone => Vitamin K1 + S-Adenosyl-homocysteine + H+  (cytosol)
   Genes: poc:NCTC13071_01451 or gfl:GRFL_2201 or pdt:Prede_2547

17. Menf, EC 5.4.4.2, 5.4.99.6
   Chorismate <=> Isochorismate  (cytosol)
   Genes: peo:AS203_07060

18. Sephchc Synthase, EC 2.2.1.9
   Isochorismate + 2-Oxoglutarate + H+ => 2-Succinyl-5-enolpyruvyl-6-hydroxy-3-cyclohexene-1-carboxylate + CO2  (cytosol)
   Genes: pru:PRU_1685

Genes: poc:NCTC13071_01463, mdv:C5Q96_00430, poc:NCTC13071_02327, pdt:Prede_0674, pru:PRU_1685, poc:NCTC13071_01466, peo:AS203_09335, cvo:CVOL_0041, bsa:Bacsa_2126, mlq:ASQ50_20260, peo:AS203_07040, poc:NCTC13071_01451, gfl:GRFL_2201, pdt:Prede_2547, pfus:ADJ77_01170, peo:AS203_07060

Subsystem: Ubiquinone and other terpenoid-quinone biosynthesis